Alanine and Aspartate Metabolism in an organism or community that the file does not name
Subsystem of lane122s000519_bin.1.s (franciscozorrilla/soil_auxo), a genome-scale metabolic model of an organism or community that the file does not name. It holds 8 reactions and 9 genes.
The model file names no subsystems; reactions are grouped by the subsystem or pathway that their identifiers have in BiGG, VMH, KEGG or MetaCyc, so a group may be only a fragment of its pathway.

1. Alanine racemase, EC 5.1.1.1
   L-Alanine ⇌ D-Alanine  (cytosol)
   Genes: NODE_36_length_35223_cov_11_424629_15

2. D-Amino acid dehydrogenase, EC 1.4.99.1
   D-Alanine + FAD + H2O → FADH2 + Ammonium + Pyruvate  (cytosol)
   Genes: NODE_63_length_11675_cov_4_940766_2

3. L-alanine transaminase, EC 2.6.1.2
   2-Oxoglutarate + L-Alanine ⇌ L-Glutamate + Pyruvate  (cytosol)
   Genes: NODE_10_length_103760_cov_13_357474_16

4. Aspartate transaminase, EC 2.6.1.1
   2-Oxoglutarate + L-Aspartate ⇌ L-Glutamate + Oxaloacetate  (cytosol)
   Genes: NODE_14_length_80892_cov_7_734839_59

5. L-asparaginase, EC 3.5.1.1, 3.5.1.38, 3.5.5.4
   L-Asparagine + H2O → L-Aspartate + Ammonium  (cytosol)
   Genes: NODE_31_length_44532_cov_5_610797_11

6. Asparagine synthase (glutamine-hydrolysing), EC 6.3.5.4
   L-Aspartate + ATP + L-Glutamine + H2O → AMP + L-Asparagine + L-Glutamate + H+ + Diphosphate  (cytosol)
   Genes: NODE_3_length_159787_cov_11_212385_123 or NODE_5_length_140338_cov_10_367515_8

7. L-aspartate oxidase, EC 1.4.3.16, 1.4.3.2
   L-Aspartate + H2O + O2 → Hydrogen peroxide + Ammonium + Oxaloacetate  (cytosol)
   Genes: NODE_19_length_72139_cov_11_070037_67

8. L-aspartase, EC 4.3.1.1
   L-Aspartate → Fumarate + Ammonium  (cytosol)
   Genes: NODE_31_length_44532_cov_5_610797_10

Genes: NODE_36_length_35223_cov_11_424629_15, NODE_10_length_103760_cov_13_357474_16, NODE_31_length_44532_cov_5_610797_11, NODE_3_length_159787_cov_11_212385_123, NODE_5_length_140338_cov_10_367515_8, NODE_19_length_72139_cov_11_070037_67, NODE_31_length_44532_cov_5_610797_10, NODE_14_length_80892_cov_7_734839_59, NODE_63_length_11675_cov_4_940766_2